1285585.0 (lanl/friendlyNets): glycine biosynthesis II
Organism: Megasphaera sp. BL7
3 reactions.
The model file names no subsystems; reactions are grouped by the subsystem or pathway that their identifiers have in BiGG, VMH, KEGG or MetaCyc, so a group may be only a fragment of its pathway.

1. RXN-8629, EC 1.8.1.4
   DIHYDROLIPOYL-GCVH + NAD → PROTEIN-LIPOYLLYSINE + NADH + H+  (cytosol)

2. glycine:H-protein-lipoyllysine oxidoreductase (decarboxylating, acceptor-amino-methylating), EC 1.4.4.2
   Glycine + H+ + PROTEIN-LIPOYLLYSINE → CO2 + AMINOMETHYLDIHYDROLIPOYL-GCVH  (cytosol)

3. [protein]-8-S-aminomethyldihydrolipoyllysine:tetrahydrofolate aminomethyltransferase (ammonia-forming), EC 2.1.2.10
   AMINOMETHYLDIHYDROLIPOYL-GCVH + Tetrahydrofolate → NH3 + 5-10-Methylenetetrahydrofolate + DIHYDROLIPOYL-GCVH  (cytosol)